One subsystem of Path2Models BMID000000140885, a genome-scale metabolic model of Vibrio cholerae serotype O1 (strain ATCC 39315 / El Tor Inaba N16961): 1 reaction and 2 genes.
The model assigns no subsystems; reactions are grouped by the KEGG pathway of their KEGG reaction, so a group may be only a fragment of its pathway. Arrows are two-way because the pipeline did not curate directions.

- CoA + 3-oxo-3-phenylpropionyl-CoA ⇌ acetyl-CoA(4-) + benzoyl-CoA in the intracellular. R05506 (EC 2.3.1.-, 2.3.1.16), encoded by VC1046 or VC2759.

Subsystem: Ethylbenzene degradation